SRR9220472.asm1 (Gibbons-Lab/2021_microbiome_course_data): Redox Metabolism
Organism: an organism or community that the file does not name
4 reactions and 5 genes.
The model file names no subsystems; reactions are grouped by the subsystem or pathway that their identifiers have in BiGG, VMH, KEGG or MetaCyc, so a group may be only a fragment of its pathway.

1. Aldehyde dehydrogenase  formaldehyde  NAD, EC 1.2.1.46
   Formaldehyde + H2O + NAD+ => Formate + 2 H+ + NADH  (cytosol)
   Genes: k141_20_341 or k141_7_381

2. Formyl coa hydrolase, EC 3.1.2.10
   Formyl-CoA(4-) + H2O => CoA + Formate + H+  (cytosol)
   Genes: k141_20_443

3. CMCBTFL
   Carboxymycobactin T (R=8 carbon, final carbon is carboxyl group) [cytosol] + Iron (Fe3+) [extracellular space] => Iron(III) chelated carboxymycobactin T (R=8 carbon, final carbon is carboxyl group) [cytosol]
   Genes: k141_20_95 and k141_6_13

4. CMCBTFU
   Iron(III) chelated carboxymycobactin T (R=8 carbon, final carbon is carboxyl group) => Carboxymycobactin T (R=8 carbon, final carbon is carboxyl group) + Iron (Fe3+) + H+  (cytosol)
   Genes: k141_20_95 and k141_6_13

Genes: k141_20_341, k141_7_381, k141_20_95, k141_6_13, k141_20_443